Pentose phosphate pathway in Lacticaseibacillus rhamnosus
Subsystem of Lactobacillus rhamnosus strain 699_LRHA (Tjmoutinho/Lactobacillus), a genome-scale metabolic model of Lacticaseibacillus rhamnosus. It holds 19 reactions and 29 genes.
The model file names no subsystems; reactions are grouped by the subsystem or pathway that their identifiers have in BiGG, VMH, KEGG or MetaCyc, so a group may be only a fragment of its pathway.

1. beta-D-Glucose:NAD+ 1-oxoreductase, EC 1.1.1.118, 1.1.1.47
   NAD + beta-D-Glucose <=> NADH + H+ + Gluconolactone  (cytosol)
   Genes: 47715__SBML_DOTmSBML_DOT__peg_._1530 or 47715__SBML_DOTmSBML_DOT__peg_._1530

2. beta-D-Glucose:NADP+ 1-oxoreductase, EC 1.1.1.119, 1.1.1.47
   NADP + beta-D-Glucose <=> NADPH + H+ + Gluconolactone  (cytosol)
   Genes: 47715__SBML_DOTmSBML_DOT__peg_._1530 or 47715__SBML_DOTmSBML_DOT__peg_._1530

3. ATP:D-ribose 5-phosphotransferase, EC 2.7.1.15
   ATP + D-Ribose <=> ADP + H+ + ribose-5-phosphate  (cytosol)
   Genes: 47715__SBML_DOTmSBML_DOT__peg_._1171

4. ATP:D-ribose-5-phosphate diphosphotransferase, EC 2.7.6.1
   ATP + ribose-5-phosphate <=> AMP + H+ + PRPP  (cytosol)
   Genes: 47715__SBML_DOTmSBML_DOT__peg_._1603 or 47715__SBML_DOTmSBML_DOT__peg_._2915

5. Sedoheptulose-7-phosphate:D-glyceraldehyde-3-phosphate glycolaldehyde transferase, EC 2.2.1.1
   Glyceraldehyde3-phosphate + Sedoheptulose7-phosphate <=> ribose-5-phosphate + D-Xylulose5-phosphate  (cytosol)
   Genes: 47715__SBML_DOTmSBML_DOT__peg_._1206 or 47715__SBML_DOTmSBML_DOT__peg_._1205

6. D-Ribose 1,5-phosphomutase, EC 5.4.2.2, 5.4.2.7
   Ribose 1-phosphate <=> ribose-5-phosphate  (cytosol)
   Genes: 47715__SBML_DOTmSBML_DOT__peg_._2167 or 47715__SBML_DOTmSBML_DOT__peg_._1666

7. D-Ribulose-5-phosphate 3-epimerase, EC 5.1.3.1
   D-Ribulose5-phosphate <=> D-Xylulose5-phosphate  (cytosol)
   Genes: 47715__SBML_DOTmSBML_DOT__peg_._1201 or 47715__SBML_DOTmSBML_DOT__peg_._2855

8. D-Xylulose 5-phosphate D-glyceraldehyde-3-phosphate-lyase (adding phosphate; acetyl-phosphate-forming), EC 4.1.2.22, 4.1.2.9
   Phosphate + D-Xylulose5-phosphate => H2O + Glyceraldehyde3-phosphate + Acetylphosphate  (cytosol)
   Genes: 47715__SBML_DOTmSBML_DOT__peg_._205 or 47715__SBML_DOTmSBML_DOT__peg_._480

9. 2-dehydro-3-deoxy-D-gluconate-6-phosphate D-glyceraldehyde-3-phosphate-lyase, EC 4.1.2.-, 4.1.2.14
   2-Keto-3-deoxy-6-phosphogluconate <=> Pyruvate + Glyceraldehyde3-phosphate  (cytosol)
   Genes: (47715__SBML_DOTmSBML_DOT__peg_._2218 or 47715__SBML_DOTmSBML_DOT__peg_._2226 or 47715__SBML_DOTmSBML_DOT__peg_._2691 or 47715__SBML_DOTmSBML_DOT__peg_._2692) and (47715__SBML_DOTmSBML_DOT__peg_._2226 or 47715__SBML_DOTmSBML_DOT__peg_._2691)

10. sedoheptulose-7-phosphate:D-glyceraldehyde-3-phosphate glyceronetransferase, EC 2.2.1.2
   Glyceraldehyde3-phosphate + Sedoheptulose7-phosphate <=> D-fructose-6-phosphate + D-Erythrose4-phosphate  (cytosol)
   Genes: 47715__SBML_DOTmSBML_DOT__peg_._1200 or 47715__SBML_DOTmSBML_DOT__peg_._1217 or 47715__SBML_DOTmSBML_DOT__peg_._1963

11. 2-deoxy-D-ribose-5-phosphate acetaldehyde-lyase (D-glyceraldehyde-3-phosphate-forming), EC 4.1.2.4
   deoxyribose-5-phosphate <=> Acetaldehyde + Glyceraldehyde3-phosphate  (cytosol)
   Genes: 47715__SBML_DOTmSBML_DOT__peg_._2168 or 47715__SBML_DOTmSBML_DOT__peg_._2970

12. ATP:2-dehydro-3-deoxy-D-gluconate 6-phosphotransferase, EC 2.7.1.178, 2.7.1.45
   ATP + 2-keto-3-deoxygluconate <=> ADP + H+ + 2-Keto-3-deoxy-6-phosphogluconate  (cytosol)
   Genes: 47715__SBML_DOTmSBML_DOT__peg_._1163 or 47715__SBML_DOTmSBML_DOT__peg_._775

13. ATP:(R)-glycerate 2-phosphotransferase, EC 2.7.1.-, 2.7.1.165, 2.7.1.31
   ATP + Glycerate <=> ADP + H+ + 2-Phospho-D-glycerate  (cytosol)
   Genes: 47715__SBML_DOTmSBML_DOT__peg_._2039

14. 2-Deoxy-D-ribose 1-phosphate 1,5-phosphomutase, EC 5.4.2.7
   deoxyribose-1-phosphate <=> deoxyribose-5-phosphate  (cytosol)
   Genes: 47715__SBML_DOTmSBML_DOT__peg_._2167

15. Deoxyribokinase, EC 2.7.1.15
   ADP + H+ + deoxyribose-5-phosphate <=> ATP + Thyminose  (cytosol)
   Genes: 47715__SBML_DOTmSBML_DOT__peg_._1171

16. ATP:D-Gluconate 6-phosphotransferase, EC 2.7.1.12
   ATP + GLCN <=> ADP + H+ + 6-Phospho-D-gluconate  (cytosol)
   Genes: 47715__SBML_DOTmSBML_DOT__peg_._1754 or 47715__SBML_DOTmSBML_DOT__peg_._1754

17. 6-Phospho-D-gluconate:NADP+ 2-oxidoreductase (decarboxylating), EC 1.1.1.351, 1.1.1.44
   NADP + 6-Phospho-D-gluconate => NADPH + CO2 + D-Ribulose5-phosphate  (cytosol)
   Genes: 47715__SBML_DOTmSBML_DOT__peg_._1755 or 47715__SBML_DOTmSBML_DOT__peg_._2878

18. beta-D-Glucose-6-phosphate:NADP+ 1-oxoreductase, EC 1.1.1.49
   NADP + beta-D-Glucose 6-phosphate <=> NADPH + H+ + 6-phospho-D-glucono-1-5-lactone  (cytosol)
   Genes: 47715__SBML_DOTmSBML_DOT__peg_._1345

19. 6-Phospho-D-glucono-1,5-lactone lactonohydrolase, EC 3.1.1.31
   H2O + 6-phospho-D-glucono-1-5-lactone => H+ + 6-Phospho-D-gluconate  (cytosol)
   Genes: 47715__SBML_DOTmSBML_DOT__peg_._1915